# Carbon metabolism - Neisseria meningitidis 8013 (serogroup C)
KEGG pathway nmt01200
Organism: Neisseria meningitidis 8013 (serogroup C) (Prokaryotes > Bacteria > Betaproteobacteria > Neisseria)
Derived from the reference map by orthology, which does not show that the pathway is active here.
Class: Pathway map

Carbon metabolism is the most basic aspect of life. This map presents an overall view of central carbon metabolism, where the number of carbons is shown for each compound denoted by a circle, excluding a cofactor (CoA, CoM, THF, or THMPT) that is replaced by an asterisk. The map contains carbon utilization pathways of glycolysis (map00010), pentose phosphate pathway (map00030), and citrate cycle (map00020), and six known carbon fixation pathways (map00710 and map00720) as well as some pathways of methane metabolism (map00680). The six carbon fixation pathways are: (1) reductive pentose phosphate cycle (Calvin cycle) in plants and cyanobacteria that perform oxygenic photosynthesis, (2) reductive citrate cycle in photosynthetic green sulfur bacteria and some chemolithoautotrophs, (3) 3-hydroxypropionate bi-cycle in photosynthetic green nonsulfur bacteria, two variants of 4-hydroxybutyrate pathways in Crenarchaeota called (4) hydroxypropionate-hydroxybutyrate cycle and (5) dicarboxylate-hydroxybutyrate cycle, and (6) reductive acetyl-CoA pathway in methanogenic bacteria.

[Pentose phosphate pathway (Pentose phosphate cycle) (module M00004, complete in this genome)]
(1) beta-D-Glucose 6-phosphate => D-Glucono-1,5-lactone 6-phosphate. beta-D-Glucose 6-phosphate + NADP+ <=> D-Glucono-1,5-lactone 6-phosphate + NADPH + H+ (R02736, EC 1.1.1.363, 1.1.1.49). Catalysed by glucose-6-phosphate 1-dehydrogenase: zwf (NMV_1002). Alternatively: beta-D-Glucose 6-phosphate + NAD+ <=> D-Glucono-1,5-lactone 6-phosphate + NADH + H+ (R10907, EC 1.1.1.363). Catalysed by glucose-6-phosphate 1-dehydrogenase: zwf.
(2) D-Glucono-1,5-lactone 6-phosphate => 6-Phospho-D-gluconate. D-Glucono-1,5-lactone 6-phosphate + H2O <=> 6-Phospho-D-gluconate (R02035, EC 3.1.1.31). Catalysed by 6-phosphogluconolactonase: pgl (NMV_1003).
(3) 6-Phospho-D-gluconate => D-Ribulose 5-phosphate. 6-Phospho-D-gluconate + NADP+ <=> D-Ribulose 5-phosphate + CO2 + NADPH + H+ (R01528, EC 1.1.1.44). Catalysed by 6-phosphogluconate dehydrogenase: gnd (NMV_0016). Alternatively: 6-Phospho-D-gluconate + NAD+ <=> D-Ribulose 5-phosphate + CO2 + NADH + H+ (R10221, EC 1.1.1.343). Catalysed by 6-phosphogluconate dehydrogenase: gnd.
(4) D-Ribulose 5-phosphate <=> D-Xylulose 5-phosphate (R01529, EC 5.1.3.1). Catalysed by ribulose-phosphate 3-epimerase: rpe (NMV_1185).
(5) From the product of step 3: D-Ribulose 5-phosphate <=> D-Ribose 5-phosphate. D-Ribose 5-phosphate <=> D-Ribulose 5-phosphate (R01056, EC 5.3.1.6). Catalysed by ribose 5-phosphate isomerase A: rpiA (NMV_0882).
(6) D-Ribose 5-phosphate + D-Xylulose 5-phosphate <=> Sedoheptulose 7-phosphate + D-Glyceraldehyde 3-phosphate. Sedoheptulose 7-phosphate + D-Glyceraldehyde 3-phosphate <=> D-Ribose 5-phosphate + D-Xylulose 5-phosphate (R01641, EC 2.2.1.1). Catalysed by transketolase: tkt (NMV_0929).
(7) Sedoheptulose 7-phosphate + D-Glyceraldehyde 3-phosphate <=> D-Erythrose 4-phosphate + D-Fructose 6-phosphate (R08575, EC 2.2.1.2). Catalysed by transaldolase: tal (NMV_0388).
(8) D-Erythrose 4-phosphate + D-Xylulose 5-phosphate <=> D-Fructose 6-phosphate + D-Glyceraldehyde 3-phosphate. D-Fructose 6-phosphate + D-Glyceraldehyde 3-phosphate <=> D-Erythrose 4-phosphate + D-Xylulose 5-phosphate (R01067, EC 2.2.1.1). Catalysed by transketolase: tkt.
(9) D-Fructose 6-phosphate <=> alpha-D-Glucose 6-phosphate. alpha-D-Glucose 6-phosphate <=> D-Fructose 6-phosphate (R13199, EC 5.3.1.9). Catalysed by glucose-6-phosphate isomerase: pgi2 (NMV_0369), pgi1 (NMV_1006).
(10) alpha-D-Glucose 6-phosphate <=> beta-D-Glucose 6-phosphate (R02739, EC 5.3.1.9). Catalysed by glucose-6-phosphate isomerase: pgi2, pgi1.

[Citrate cycle (TCA cycle, Krebs cycle) (module M00009, complete in this genome)]
(1) Acetyl-CoA + Oxaloacetate <=> Citrate. Citrate + CoA <=> Acetyl-CoA + H2O + Oxaloacetate (R00351, EC 2.3.3.1, 2.3.3.5). Catalysed by citrate synthase: gltA (NMV_1441); 2-methylcitrate synthase: prpC (NMV_0473).
(2) Citrate => Isocitrate. Citrate <=> cis-Aconitate + H2O (R01325, EC 4.2.1.3). Catalysed by aconitate hydratase 2 / 2-methylisocitrate dehydratase: acnB (NMV_0828). Then: Isocitrate <=> cis-Aconitate + H2O (R01900, EC 4.2.1.3). Catalysed by aconitate hydratase 2 / 2-methylisocitrate dehydratase: acnB. Alternatively: Citrate <=> Isocitrate (R01324, EC 4.2.1.3). Catalysed by aconitate hydratase 2 / 2-methylisocitrate dehydratase: acnB.
(3) Isocitrate => 2-Oxoglutarate. Isocitrate + NADP+ <=> Oxalosuccinate + NADPH + H+ (R01899, EC 1.1.1.42). Catalysed by isocitrate dehydrogenase: icd (NMV_1476). Then: Oxalosuccinate <=> 2-Oxoglutarate + CO2 (R00268, EC 1.1.1.42). Catalysed by isocitrate dehydrogenase: icd. Alternatively: Isocitrate + NADP+ <=> 2-Oxoglutarate + CO2 + NADPH + H+ (R00267, EC 1.1.1.42). Catalysed by isocitrate dehydrogenase: icd.
(4) 2-Oxoglutarate + Enzyme N6-(lipoyl)lysine => [Dihydrolipoyllysine-residue succinyltransferase] S-succinyldihydrolipoyllysine. 2-Oxoglutarate + Thiamin diphosphate <=> 3-Carboxy-1-hydroxypropyl-ThPP + CO2 (R00621, EC 1.2.4.2). Catalysed by 2-oxoglutarate dehydrogenase E1 component: sucA (NMV_1440). Then: 3-Carboxy-1-hydroxypropyl-ThPP + Enzyme N6-(lipoyl)lysine <=> [Dihydrolipoyllysine-residue succinyltransferase] S-succinyldihydrolipoyllysine + Thiamin diphosphate (R03316, EC 1.2.4.2). Catalysed by 2-oxoglutarate dehydrogenase E1 component: sucA. Alternatively: 2-Oxoglutarate + Enzyme N6-(lipoyl)lysine <=> [Dihydrolipoyllysine-residue succinyltransferase] S-succinyldihydrolipoyllysine + CO2 (R01700, EC 1.2.4.2). Catalysed by 2-oxoglutarate dehydrogenase E1 component: sucA.
(5) [Dihydrolipoyllysine-residue succinyltransferase] S-succinyldihydrolipoyllysine => Succinyl-CoA + Enzyme N6-(dihydrolipoyl)lysine. Succinyl-CoA + Enzyme N6-(dihydrolipoyl)lysine <=> CoA + [Dihydrolipoyllysine-residue succinyltransferase] S-succinyldihydrolipoyllysine (R02570, EC 2.3.1.61). Catalysed by 2-oxoglutarate dehydrogenase E2 component (dihydrolipoamide succinyltransferase): sucB (NMV_1439).
(6) Enzyme N6-(dihydrolipoyl)lysine => Enzyme N6-(lipoyl)lysine. Enzyme N6-(dihydrolipoyl)lysine + NAD+ <=> Enzyme N6-(lipoyl)lysine + NADH + H+ (R07618, EC 1.8.1.4). Catalysed by dihydrolipoyl dehydrogenase: lpdA1 (NMV_1054), lpdA3 (NMV_1438), lpdA2 (NMV_1448).
(7) Succinyl-CoA <=> Succinate. ATP + Succinate + CoA <=> ADP + Orthophosphate + Succinyl-CoA (R00405, EC 6.2.1.5). Catalysed by succinyl-CoA synthetase alpha subunit: sucD (NMV_1434); succinyl-CoA synthetase beta subunit: sucC (NMV_1435).
(8) Succinate <=> Fumarate. Quinone + Succinate <=> Hydroquinone + Fumarate (R02164, EC 1.3.5.1). Catalysed by succinate dehydrogenase flavoprotein subunit: sdhA (NMV_1444); succinate dehydrogenase iron-sulfur subunit: sdhB (NMV_1443); succinate dehydrogenase cytochrome b subunit: sdhC (NMV_1446); succinate dehydrogenase membrane anchor subunit: sdhD (NMV_1445).
(9) Fumarate <=> (S)-Malate. (S)-Malate <=> Fumarate + H2O (R01082, EC 4.2.1.2). Catalysed by fumarate hydratase, class I: fumA (NMV_0766); fumarate hydratase, class II: fumC (NMV_0928).
(10) (S)-Malate => Oxaloacetate. (S)-Malate + Quinone <=> Oxaloacetate + Hydroquinone (R00361, EC 1.1.5.4). Catalysed by malate dehydrogenase (quinone): mqo (NMV_2303).

[Glycolysis, core module involving three-carbon compounds (module M00002, complete in this genome)]
(1) Glycerone phosphate <=> D-Glyceraldehyde 3-phosphate. D-Glyceraldehyde 3-phosphate <=> Glycerone phosphate (R01015, EC 5.3.1.1). Catalysed by triosephosphate isomerase (TIM): tpiA (NMV_2075).
(2) D-Glyceraldehyde 3-phosphate <=> 3-Phospho-D-glyceroyl phosphate. D-Glyceraldehyde 3-phosphate + Orthophosphate + NAD+ <=> 3-Phospho-D-glyceroyl phosphate + NADH + H+ (R01061, EC 1.2.1.12). Catalysed by glyceraldehyde 3-phosphate dehydrogenase (phosphorylating): gapA (NMV_0226), gapB (NMV_2373).
(3) 3-Phospho-D-glyceroyl phosphate <=> 3-Phospho-D-glycerate. ATP + 3-Phospho-D-glycerate <=> ADP + 3-Phospho-D-glyceroyl phosphate (R01512, EC 2.7.2.3). Catalysed by phosphoglycerate kinase: pgk (NMV_0011).
(4) 3-Phospho-D-glycerate <=> 2-Phospho-D-glycerate. 2-Phospho-D-glycerate <=> 3-Phospho-D-glycerate (R01518, EC 5.4.2.11). Catalysed by 2,3-bisphosphoglycerate-dependent phosphoglycerate mutase: gpm (NMV_0776).
(5) 2-Phospho-D-glycerate <=> Phosphoenolpyruvate. 2-Phospho-D-glycerate <=> Phosphoenolpyruvate + H2O (R00658, EC 4.2.1.11). Catalysed by enolase 1/2/3: eno (NMV_1111).
(6) Phosphoenolpyruvate => Pyruvate. ATP + Pyruvate <=> ADP + Phosphoenolpyruvate (R00200, EC 2.7.1.40). Catalysed by pyruvate kinase: pykA (NMV_0093).

[Methylcitrate cycle (module M00982, complete in this genome)]
(1) Oxaloacetate + Propanoyl-CoA <=> 2-Methylcitrate. 2-Methylcitrate + CoA <=> Propanoyl-CoA + Oxaloacetate + H2O (R00931, EC 2.3.3.5). Catalysed by 2-methylcitrate synthase: prpC.
(2) 2-Methylcitrate => 2-Methyl-trans-aconitate. 2-Methylcitrate <=> 2-Methyl-trans-aconitate + H2O (R11263, EC 4.2.1.117). Catalysed by 2-methylcitrate dehydratase (2-methyl-trans-aconitate forming): acnA (NMV_0476).
(3) 2-Methyl-trans-aconitate <=> (Z)-But-2-ene-1,2,3-tricarboxylate (R11264, EC 5.3.3.-). Catalysed by 2-methylaconitate isomerase: NMV_0477.
(4) (Z)-But-2-ene-1,2,3-tricarboxylate <=> (2S,3R)-3-Hydroxybutane-1,2,3-tricarboxylate. (2S,3R)-3-Hydroxybutane-1,2,3-tricarboxylate <=> (Z)-But-2-ene-1,2,3-tricarboxylate + H2O (R04425, EC 4.2.1.99). Catalysed by aconitate hydratase 2 / 2-methylisocitrate dehydratase: acnB.
(5) (2S,3R)-3-Hydroxybutane-1,2,3-tricarboxylate <=> Succinate. (2S,3R)-3-Hydroxybutane-1,2,3-tricarboxylate <=> Pyruvate + Succinate (R00409, EC 4.1.3.30). Catalysed by methylisocitrate lyase: NMV_0472.
(6) Succinate <=> Fumarate. Reaction R02164 (sdhA, sdhB, sdhC, sdhD), as in step 8 of module M00009.
(7) Fumarate <=> (S)-Malate. Reaction R01082 (fumA, fumC), as in step 9 of module M00009.
(8) (S)-Malate => Oxaloacetate. Reaction R00361 (mqo), as in step 10 of module M00009.

[Entner-Doudoroff pathway, glucose-6P => glyceraldehyde-3P + pyruvate (module M00008, complete in this genome)]
(1) beta-D-Glucose 6-phosphate => D-Glucono-1,5-lactone 6-phosphate. Reaction R02736 (zwf), as in step 1 of module M00004.
(2) D-Glucono-1,5-lactone 6-phosphate => 6-Phospho-D-gluconate. Reaction R02035 (pgl), as in step 2 of module M00004.
(3) 6-Phospho-D-gluconate => 2-Dehydro-3-deoxy-6-phospho-D-gluconate. 6-Phospho-D-gluconate <=> 2-Dehydro-3-deoxy-6-phospho-D-gluconate + H2O (R02036, EC 4.2.1.12). Catalysed by phosphogluconate dehydratase: edd (NMV_1001).
(4) 2-Dehydro-3-deoxy-6-phospho-D-gluconate <=> D-Glyceraldehyde 3-phosphate + Pyruvate (R05605, EC 4.1.2.14). Catalysed by 2-dehydro-3-deoxyphosphogluconate aldolase / (4S)-4-hydroxy-2-oxoglutarate aldolase: eda (NMV_1000).

[Glycine cleavage system (module M00621, complete in this genome)]
(1) Glycine + Lipoylprotein <=> [Protein]-S8-aminomethyldihydrolipoyllysine + CO2 (R03425, EC 1.4.4.2). Catalysed by glycine cleavage system P protein (glycine dehydrogenase): gcvP (NMV_0696).
(2) [Protein]-S8-aminomethyldihydrolipoyllysine + Tetrahydrofolate <=> Dihydrolipoylprotein + 5,10-Methylenetetrahydrofolate + Ammonia (R04125, EC 2.1.2.10). Catalysed by glycine cleavage system T protein (aminomethyltransferase): gcvT (NMV_1848).
(3) Dihydrolipoylprotein => Lipoylprotein. Dihydrolipoylprotein + NAD+ <=> Lipoylprotein + NADH + H+ (R03815, EC 1.8.1.4). Catalysed by dihydrolipoyl dehydrogenase: lpdA1, lpdA3, lpdA2.
(4) From the substrate of step 2: Glycine + Tetrahydrofolate => Ammonia + 5,10-Methylenetetrahydrofolate. Glycine + Tetrahydrofolate + NAD+ <=> 5,10-Methylenetetrahydrofolate + Ammonia + CO2 + NADH + H+ (R01221, EC 1.4.1.27). Catalysed by glycine cleavage system P protein (glycine dehydrogenase): gcvP; dihydrolipoyl dehydrogenase: lpdA1, lpdA3, lpdA2; glycine cleavage system T protein (aminomethyltransferase): gcvT; glycine cleavage system H protein: gcvH (NMV_1846).

[Cysteine biosynthesis, serine => cysteine (module M00021, complete in this genome)]
(1) L-Serine => O-Acetyl-L-serine. L-Serine + Acetyl-CoA <=> O-Acetyl-L-serine + CoA (R00586, EC 2.3.1.30). Catalysed by serine O-acetyltransferase: cysE (NMV_1864).
(2) O-Acetyl-L-serine + Hydrogen sulfide => L-Cysteine. O-Acetyl-L-serine + Hydrogen sulfide <=> L-Cysteine + Acetate (R00897, EC 2.5.1.47). Catalysed by cysteine synthase: cysK (NMV_1631).

[Phosphate acetyltransferase-acetate kinase pathway, acetyl-CoA => acetate (module M00579, complete in this genome)]
(1) Acetyl-CoA <=> Acetyl phosphate. Acetyl-CoA + Orthophosphate <=> CoA + Acetyl phosphate (R00230, EC 2.3.1.8). Catalysed by phosphate acetyltransferase: NMV_1777.
(2) Acetyl phosphate <=> Acetate. ATP + Acetate <=> ADP + Acetyl phosphate (R00315, EC 2.7.2.1). Catalysed by acetate kinase: ackA2 (NMV_0478), ackA1 (NMV_0875).

[Reductive pentose phosphate cycle (Calvin cycle) (module M00165, partly present)]
(1) CO2 + D-Ribulose 1,5-bisphosphate => 3-Phospho-D-glycerate. Reaction R00024. No gene is listed for this step.
(2) 3-Phospho-D-glycerate <=> 3-Phospho-D-glyceroyl phosphate. Reaction R01512 (pgk), as in step 3 of module M00002.
(3) 3-Phospho-D-glyceroyl phosphate <=> D-Glyceraldehyde 3-phosphate. Reaction R01061 (gapA, gapB), as in step 2 of module M00002.
(4) D-Glyceraldehyde 3-phosphate <=> Glycerone phosphate. Reaction R01015 (tpiA), as in step 1 of module M00002.
(5) D-Glyceraldehyde 3-phosphate + Glycerone phosphate <=> D-Fructose 1,6-bisphosphate. D-Fructose 1,6-bisphosphate <=> Glycerone phosphate + D-Glyceraldehyde 3-phosphate (R01068, EC 4.1.2.13). Catalysed by fructose-bisphosphate aldolase, class II: fba (NMV_2059).
(6) D-Fructose 1,6-bisphosphate => D-Fructose 6-phosphate. D-Fructose 1,6-bisphosphate + H2O <=> D-Fructose 6-phosphate + Orthophosphate (R00762, EC 3.1.3.11). Catalysed by fructose-1,6-bisphosphatase I: fbp (NMV_1335).
(7) D-Fructose 6-phosphate + D-Glyceraldehyde 3-phosphate <=> D-Erythrose 4-phosphate + D-Xylulose 5-phosphate. Reaction R01067 (tkt), as in step 8 of module M00004.
(8) D-Erythrose 4-phosphate + Glycerone phosphate => Sedoheptulose 1,7-bisphosphate. Sedoheptulose 1,7-bisphosphate <=> Glycerone phosphate + D-Erythrose 4-phosphate (R01829, EC 4.1.2.13). Catalysed by fructose-bisphosphate aldolase, class II: fba.
(9) From the product of step 7: D-Erythrose 4-phosphate + D-Fructose 6-phosphate <=> Sedoheptulose 7-phosphate + D-Glyceraldehyde 3-phosphate. Reaction R08575 (tal), as in step 7 of module M00004.
(10) From the product of step 8: Sedoheptulose 1,7-bisphosphate => Sedoheptulose 7-phosphate. Reaction R01845. No gene is listed for this step.
(11) Sedoheptulose 7-phosphate + D-Glyceraldehyde 3-phosphate <=> D-Ribose 5-phosphate + D-Xylulose 5-phosphate. Reaction R01641 (tkt), as in step 6 of module M00004.
(12) D-Ribose 5-phosphate <=> D-Ribulose 5-phosphate. Reaction R01056 (rpiA), as in step 5 of module M00004.
(13) From the product of step 11: D-Xylulose 5-phosphate <=> D-Ribulose 5-phosphate. Reaction R01529 (rpe), as in step 4 of module M00004.
(14) D-Ribulose 5-phosphate => D-Ribulose 1,5-bisphosphate. Reaction R01523. No gene is listed for this step.

[Serine biosynthesis, glycerate-3P => serine (module M00020, partly present)]
(1) 3-Phospho-D-glycerate => 3-Phosphonooxypyruvate. Reaction R01513. No gene is listed for this step.
(2) 3-Phosphonooxypyruvate => O-Phospho-L-serine. O-Phospho-L-serine + 2-Oxoglutarate <=> 3-Phosphonooxypyruvate + L-Glutamate (R04173, EC 2.6.1.52). Catalysed by phosphoserine aminotransferase: serC (NMV_0744).
(3) O-Phospho-L-serine => L-Serine. O-Phospho-L-serine + H2O <=> L-Serine + Orthophosphate (R00582, EC 3.1.3.3). Catalysed by phosphoserine phosphatase: serB (NMV_1404).

[C4-dicarboxylic acid cycle, NADP - malic enzyme type (module M00172, partly present)]
(1) Phosphoenolpyruvate => Oxaloacetate. Orthophosphate + Oxaloacetate <=> H2O + Phosphoenolpyruvate + CO2 (R00345, EC 4.1.1.31). Catalysed by phosphoenolpyruvate carboxylase: ppc (NMV_2264).
(2) Oxaloacetate <=> (S)-Malate. Reaction R00343. No gene is listed for this step.
(3) (S)-Malate <=> Pyruvate + CO2. (S)-Malate + NADP+ <=> Pyruvate + CO2 + NADPH + H+ (R00216, EC 1.1.1.40). Catalysed by malate dehydrogenase (oxaloacetate-decarboxylating)(NADP+): NMV_1729.
(4) Pyruvate => Phosphoenolpyruvate. Reaction R00206. No gene is listed for this step.

[Further reactions]
* Acetyl-CoA => Malonyl-CoA. ATP + Acetyl-CoA + HCO3- <=> ADP + Orthophosphate + Malonyl-CoA (R00742, EC 6.4.1.2). Catalysed by acetyl-CoA carboxylase, biotin carboxylase subunit: accC (NMV_2051); acetyl-CoA carboxylase carboxyl transferase subunit alpha: accA (NMV_1250); acetyl-CoA carboxylase carboxyl transferase subunit beta: accD (NMV_1720); acetyl-CoA carboxylase biotin carboxyl carrier protein: accB (NMV_2050).
* Pyruvate => Phosphoenolpyruvate. ATP + Pyruvate + H2O <=> AMP + Phosphoenolpyruvate + Orthophosphate (R00199, EC 2.7.9.2). Catalysed by pyruvate, water dikinase: ppsA (NMV_1792).
* alpha-D-Glucose => alpha-D-Glucose 6-phosphate. ATP + alpha-D-Glucose <=> ADP + alpha-D-Glucose 6-phosphate (R01786, EC 2.7.1.2). Catalysed by glucokinase: glk (NMV_1004).
* Hydrogen peroxide => Oxygen. 2 Hydrogen peroxide <=> Oxygen + 2 H2O (R00009, EC 1.11.1.6). Catalysed by catalase: katA (NMV_0236).
* Glycine => L-Serine. 5,10-Methylenetetrahydrofolate + Glycine + H2O <=> Tetrahydrofolate + L-Serine (R00945, EC 2.1.2.1). Catalysed by glycine hydroxymethyltransferase: glyA (NMV_1343).
* Hydroxypyruvate => D-Glycerate. D-Glycerate + NAD+ <=> Hydroxypyruvate + NADH + H+ (R01388, EC 1.1.1.29). Catalysed by glycerate dehydrogenase: NMV_0028.
* Formate + Tetrahydrofolate => 10-Formyltetrahydrofolate. Tetrahydrofolate + Formate + ATP <=> ADP + Orthophosphate + 10-Formyltetrahydrofolate (R00943, EC 6.3.4.3). Catalysed by formate--tetrahydrofolate ligase: fhs (NMV_2029).
* 10-Formyltetrahydrofolate => 5,10-Methenyltetrahydrofolate. 5,10-Methenyltetrahydrofolate + H2O <=> 10-Formyltetrahydrofolate + H+ (R01655, EC 3.5.4.9). Catalysed by methylenetetrahydrofolate dehydrogenase (NADP+) / methenyltetrahydrofolate cyclohydrolase: folD (NMV_2280).
* 5,10-Methenyltetrahydrofolate => 5,10-Methylenetetrahydrofolate. 5,10-Methylenetetrahydrofolate + NADP+ <=> 5,10-Methenyltetrahydrofolate + NADPH (R01220, EC 1.5.1.5). Catalysed by methylenetetrahydrofolate dehydrogenase (NADP+) / methenyltetrahydrofolate cyclohydrolase: folD.
* 5,10-Methylenetetrahydrofolate => 5-Methyltetrahydrofolate. 5-Methyltetrahydrofolate + NAD+ <=> 5,10-Methylenetetrahydrofolate + NADH + H+ (R07168, EC 1.5.1.54). Catalysed by methylenetetrahydrofolate reductase (NADH): metF (NMV_1451).
* D-Ribose 5-phosphate <=> 5-Phospho-alpha-D-ribose 1-diphosphate. ATP + D-Ribose 5-phosphate <=> AMP + 5-Phospho-alpha-D-ribose 1-diphosphate (R01049, EC 2.7.6.1). Catalysed by ribose-phosphate pyrophosphokinase: prs (NMV_1525).
* Pyruvate => Acetyl-CoA. Pyruvate + CoA + NAD+ <=> Acetyl-CoA + CO2 + NADH + H+ (R00209, EC 1.2.1.104). Catalysed by pyruvate dehydrogenase E1 component: aceE (NMV_1056); dihydrolipoyl dehydrogenase: lpdA1, lpdA3, lpdA2; pyruvate dehydrogenase E2 component (dihydrolipoyllysine-residue acetyltransferase): aceF (NMV_1055).
* 2-Oxoglutarate => Succinyl-CoA. 2-Oxoglutarate + CoA + NAD+ <=> Succinyl-CoA + CO2 + NADH + H+ (R08549, EC 1.2.1.105). Catalysed by 2-oxoglutarate dehydrogenase E1 component: sucA; dihydrolipoyl dehydrogenase: lpdA1, lpdA3, lpdA2; 2-oxoglutarate dehydrogenase E2 component (dihydrolipoamide succinyltransferase): sucB.
* alpha-D-Glucose 6-phosphate <=> beta-D-Fructose 6-phosphate (R02740, EC 5.3.1.9). Catalysed by glucose-6-phosphate isomerase: pgi2, pgi1.
* L-Serine => Ammonia + Pyruvate. L-Serine <=> Pyruvate + Ammonia (R00220, EC 4.3.1.17, 4.3.1.19). Catalysed by L-serine dehydratase: sda (NMV_0231); threonine dehydratase: ilvA (NMV_1522).
* D-Gluconic acid => 6-Phospho-D-gluconate. ATP + D-Gluconic acid <=> ADP + 6-Phospho-D-gluconate (R01737, EC 2.7.1.12). Catalysed by gluconokinase: NMV_2231.
* Formaldehyde => Formate. S-Formylglutathione + H2O <=> Formate + Glutathione (R00527, EC 3.1.2.12). Catalysed by S-formylglutathione hydrolase: NMV_1091.
* Formaldehyde => Formate. S-(Hydroxymethyl)glutathione + NAD+ <=> S-Formylglutathione + NADH + H+ (R06983, EC 1.1.1.284). Catalysed by S-(hydroxymethyl)glutathione dehydrogenase / alcohol dehydrogenase: NMV_1092.

[Modules complete in this genome]
* Cysteine biosynthesis, serine => cysteine (M00021)
* Citrate cycle, first carbon oxidation, oxaloacetate => 2-oxoglutarate (M00010)
* Citrate cycle, second carbon oxidation, 2-oxoglutarate => oxaloacetate (M00011)
* Glycolysis, core module involving three-carbon compounds (M00002)
* Pentose phosphate pathway (Pentose phosphate cycle) (M00004)
* PRPP biosynthesis, ribose-5P => PRPP (M00005)
* Pentose phosphate pathway, oxidative phase, glucose-6P => ribulose-5P (M00006)
* Pentose phosphate pathway, non-oxidative phase, fructose-6P => ribose-5P (M00007)
* Entner-Doudoroff pathway, glucose-6P => glyceraldehyde-3P + pyruvate (M00008)
* Citrate cycle (TCA cycle, Krebs cycle) (M00009)
* Glycine cleavage system (M00621)
* Phosphate acetyltransferase-acetate kinase pathway, acetyl-CoA => acetate (M00579)
* Pyruvate oxidation, pyruvate => acetyl-CoA (M00307)
* Methylcitrate cycle (M00982)
